UDP-alpha-D-galactose biosynthesis in an organism or community that the file does not name
Subsystem of MGYG000317366.gff (ParkinsonLab/ChickenGIT_modeling), a genome-scale metabolic model of an organism or community that the file does not name. It holds 3 reactions and 1 gene.

reaction | equation | compartment | EC | gene rule | PMID
UDPglucose 4-epimerase | UDP-glucose ⇌ UDP-galactose | cytosol | 5.1.3.2 | MGYG000317366_2_70459_71448 | -
UDP-N-acetyl-D-glucosamine 4-epimerase | UDP-N-acetylglucosamine ⇌ UDP-N-acetyl-D-galactosamine | cytosol | 5.1.3.2 | MGYG000317366_2_70459_71448 | -
dTDPglucose 4-epimerase | dTDPglucose ⇌ dTDP-galactose | cytosol | 5.1.3.2 | MGYG000317366_2_70459_71448 | -